AGORA2 Streptococcus pneumoniae GA18523: Inositol phosphate metabolism
Organism: Streptococcus pneumoniae GA18523
3 reactions and 1 gene.

1. Myo-Inositol 1-Phosphatase, EC 3.1.3.25
   H2O + 1D-myo-inositol 1-phosphate(2-) -> myo-inositol + phosphate  (cytosol)
   Genes: SPAR54_RS13765

2. Myo-Inositol 3-Phosphatase, EC 3.1.3.25
   H2O + 1D-myo-inositol 3-phosphate(2-) -> myo-inositol + phosphate  (cytosol)
   Genes: SPAR54_RS13765

3. Myo-Inositol 4-Phosphatase, EC 3.1.3.25
   H2O + 1D-myo-inositol 4-phosphate(2-) -> myo-inositol + phosphate  (cytosol)
   Genes: SPAR54_RS13765